Fatty acid biosynthesis in Homo sapiens
Subsystem of blankName (saracardoso/Metabolic_Models), a genome-scale metabolic model of Homo sapiens. It holds 62 reactions and 22 genes.

1. MAR00709, EC 3.1.2.2, 3.1.2.22
   H2O + palmitoyl-CoA => CoA + H+ + palmitate  (peroxisome)
   Genes: ACOT7 or ACOT2 or PPT1 or BAAT or ACOT4 or ACOT1 or ACOT6 or PPT2 or EGFL8
   Evidence: PMID 10092594, 6151837 Closed in the default model.

2. MAR02172, EC 3.1.2.14, 3.1.2.21
   dodecanoyl-[ACP] + H2O => [ACP] + H+ + lauric acid  (cytosol)
   Genes: OLAH or FASN Closed in the default model.

3. MAR02150, EC 2.3.1.85
   [ACP] + acetyl-CoA => acetyl-[ACP] + CoA  (cytosol)
   Genes: FASN
   Evidence: PMID 11750882, 4452359, 6137188, 7567999, 7834997, 8962082 Closed in the default model.

4. MAR02151, EC 2.3.1.85, 2.3.1.39
   [ACP] + malonyl-CoA => CoA + malonyl-[ACP]  (cytosol)
   Genes: MCAT or FASN
   Evidence: PMID 11750882, 12882974, 4452359, 6137188, 7567999, 7834997, 8962082 Closed in the default model.

5. 3-Oxoacyl-Acp Synthase, Mitochondrial Polyunsaturated Fatty Acid Biosynthesis, EC 2.3.1.85
   H+ + hexadecanoyl-[ACP] + malonyl-[ACP] => [ACP] + CO2 + 3-Oxostearoyl-ACP  (cytosol)
   Genes: OXSM
   Evidence: PMID 11750882, 4452359, 6137188, 7567999, 7834997, 8962082 Closed in the default model.

6. Fatty Acid Synthase Polyunsaturated Fatty Acid Biosynthesis, EC 2.3.1.85
   H+ + NADPH + 3-Oxostearoyl-ACP => NADP+ + 3-Hydroxystearoyl-ACP  (cytosol)
   Genes: FASN
   Evidence: PMID 11750882, 4452359, 6137188, 7567999, 7834997, 8962082 Closed in the default model.

7. Fatty Acid Synthase Polyunsaturated Fatty Acid Biosynthesis, EC 2.3.1.85
   3-Hydroxystearoyl-ACP => H2O + (2E)-Octadecenoyl-ACP  (cytosol)
   Genes: FASN
   Evidence: PMID 7567999 Closed in the default model.

8. Fatty Acid Synthase Polyunsaturated Fatty Acid Biosynthesis, EC 2.3.1.85
   H+ + NADPH + (2E)-Octadecenoyl-ACP => NADP+ + Stearoyl-ACP  (cytosol)
   Genes: FASN
   Evidence: PMID 7567999 Closed in the default model.

9. Oleoyl-Acp Hydrolase, EC 2.3.1.85
   H2O + Stearoyl-ACP => [ACP] + H+ + stearate  (cytosol)
   Genes: OLAH
   Evidence: PMID 7567999 Closed in the default model.

10. MAR02177, EC 3.1.2.14, 2.3.1.85
   H2O + tetradecanoyl-[ACP] => [ACP] + H+ + myristic acid  (cytosol)
   Genes: OLAH or FASN Closed in the default model.

11. MAR02182, EC 3.1.2.14, 2.3.1.85
   H2O + hexadecanoyl-[ACP] => [ACP] + H+ + palmitate  (cytosol)
   Genes: OLAH or FASN
   Evidence: PMID 7567999 Closed in the default model.

12. Fas180, EC 2.7.1.91
   3 H+ + malonyl-CoA + 2 NADPH + palmitate => CO2 + CoA + H2O + 2 NADP+ + stearate  (cytosol)
   Evidence: PMID 22041191 Closed in the default model.

13. MAR02248, EC 3.1.2.14, 2.3.1.85
   H2O + tridecanoyl-[ACP] => [ACP] + H+ + tridecylic acid  (cytosol)
   Genes: OLAH or FASN Closed in the default model.

14. MAR02253, EC 3.1.2.14, 2.3.1.85
   H2O + pentadecanoyl-[ACP] => [ACP] + H+ + pentadecylic acid  (cytosol)
   Genes: OLAH or FASN Closed in the default model.

15. MAR02258, EC 3.1.2.14, 2.3.1.85
   H2O + heptadecanoyl-[ACP] => [ACP] + H+ + margaric acid  (cytosol)
   Genes: OLAH or FASN Closed in the default model.

16. Fatty Acyl Coenzyme A Desaturase (N-C18:2CoA -> N-C18:3CoA), EC 1.14.19.1
   H+ + linolenoyl-CoA + NADH + O2 => (6Z,9Z,12Z,15Z)-octadecatetraenoyl-CoA + 2 H2O + NAD+  (cytosol)
   Genes: FADS2

17. Fatty-Acyl Coenzyme A Elongation (N-C20:4CoA), EC 2.3.1.86
   (6Z,9Z,12Z,15Z)-octadecatetraenoyl-CoA + 5 H+ + malonyl-CoA + 4 NADPH + O2 => (8Z,11Z,14Z,17Z)-eicosatetraenoyl-CoA + CO2 + CoA + 3 H2O + 4 NADP+  (cytosol)
   Genes: ELOVL5 or ELOVL4 or ELOVL6 or ELOVL2
   Evidence: PMID 11138005, 15189125 Closed in the default model.

18. Fatty Acyl Coenzyme A Desaturase (N-C20:4CoA -> N-C20:5CoA), EC 1.14.19.1
   (8Z,11Z,14Z,17Z)-eicosatetraenoyl-CoA + H+ + NADH + O2 => (5Z,8Z,11Z,14Z,17Z)-eicosapentaenoyl-CoA + 2 H2O + NAD+  (cytosol)
   Genes: FADS1

19. Fatty-Acyl Coenzyme A Elongation (N-C20:5CoA), EC 2.3.1.86
   (5Z,8Z,11Z,14Z,17Z)-eicosapentaenoyl-CoA + 5 H+ + malonyl-CoA + 4 NADPH + O2 => (7Z,10Z,13Z,16Z,19Z)-docosapentaenoyl-CoA + CO2 + CoA + 3 H2O + 4 NADP+  (cytosol)
   Genes: ELOVL5 or ELOVL4 or ELOVL6 or ELOVL2
   Evidence: PMID 11138005, 15189125 Closed in the default model.

20. Fatty Acyl Coenzyme A Desaturase (N-C18:2CoA -> N-C18:3CoA), EC 1.14.99.25
   H+ + linoleoyl-CoA + NADH + O2 => gamma-linolenoyl-CoA + 2 H2O + NAD+  (cytosol)
   Genes: FADS2 or FADS1

21. Fatty-Acyl Coenzyme A Elongation (N-C18:3CoA), EC 2.3.1.86
   gamma-linolenoyl-CoA + 5 H+ + malonyl-CoA + 4 NADPH + O2 => CO2 + CoA + dihomo-gamma-linolenoyl-CoA + 3 H2O + 4 NADP+  (cytosol)
   Genes: ELOVL5 or ELOVL4 or ELOVL6 or ELOVL2
   Evidence: PMID 11138005, 15189125 Closed in the default model.

22. Fatty Acyl Coenzyme A Desaturase (N-C20:3CoA -> N-C20:4CoA), EC 1.14.19.1
   dihomo-gamma-linolenoyl-CoA + H+ + NADH + O2 => arachidonyl-CoA + 2 H2O + NAD+  (cytosol)
   Genes: FADS1 Closed in the default model.

23. Fatty-Acyl Coenzyme A Elongation (N-C20:4CoA), EC 2.3.1.86
   arachidonyl-CoA + 5 H+ + malonyl-CoA + 4 NADPH + O2 => (7Z,10Z,13Z,16Z)-docosatetraenoyl-CoA + CO2 + CoA + 3 H2O + 4 NADP+  (cytosol)
   Genes: ELOVL5 or ELOVL4 or ELOVL6 or ELOVL2
   Evidence: PMID 11138005, 15189125 Closed in the default model.

24. Fatty Acyl Coenzyme A Desaturase (N-C22:4CoA -> N-C22:5CoA), EC 1.14.19.1
   H+ + NADH + O2 + (7Z,10Z,13Z,16Z)-docosatetraenoyl-CoA => (4Z,7Z,10Z,13Z,16Z)-docosapentaenoyl-CoA + 2 H2O + NAD+  (peroxisome)

25. Fatty Acyl Coenzyme A Desaturase (N-C22:5CoA -> N-C22:6CoA), EC 1.14.19.1
   H+ + NADH + O2 + (7Z,10Z,13Z,16Z,19Z)-docosapentaenoyl-CoA => (4Z,7Z,10Z,13Z,16Z,19Z)-docosahexaenoyl-CoA + 2 H2O + NAD+  (peroxisome)

26. Fatty Acyl Coenzyme A Synthase (N-C8:0CoA), Lumped Reaction, EC 2.3.1.86
   acetyl-CoA + 9 H+ + 3 malonyl-CoA + 6 NADPH => 3 CO2 + 3 CoA + 3 H2O + 6 NADP+ + octanoyl-CoA  (cytosol)
   Genes: FASN
   Evidence: PMID 11756679, 15507492, 2669958 Closed in the default model.

27. Fatty Acyl Coenzyme A Synthase (N-C10:0CoA), EC 2.3.1.86
   3 H+ + malonyl-CoA + 2 NADPH + octanoyl-CoA => CO2 + CoA + decanoyl-CoA + H2O + 2 NADP+  (cytosol)
   Evidence: PMID 11756679, 15507492, 2669958 Closed in the default model.

28. Fatty-Acyl Coenzyme A Synthase (N-C12:0CoA), EC 2.3.1.86
   decanoyl-CoA + 3 H+ + malonyl-CoA + 2 NADPH => CO2 + CoA + H2O + lauroyl-CoA + 2 NADP+  (cytosol)
   Evidence: PMID 11756679, 15507492 Closed in the default model.

29. Fatty-Acyl Coenzyme A Synthase (N-C14:0CoA), EC 2.3.1.86
   3 H+ + lauroyl-CoA + malonyl-CoA + 2 NADPH => CO2 + CoA + H2O + myristoyl-CoA + 2 NADP+  (cytosol)
   Evidence: PMID 11756679, 15507492, 2669958 Closed in the default model.

30. Fatty-Acyl Coenzyme A Synthase (N-C16:0CoA), EC 2.3.1.86
   3 H+ + malonyl-CoA + myristoyl-CoA + 2 NADPH => CO2 + CoA + H2O + 2 NADP+ + palmitoyl-CoA  (cytosol)
   Evidence: PMID 11756679, 15507492, 2669958 Closed in the default model.

31. Palmitoyl Coenzyme A Desaturase (N-C16:0CoA -> N-C16:1CoA), EC 1.14.19.1
   H+ + NADH + O2 + palmitoyl-CoA => 2 H2O + NAD+ + palmitoleoyl-CoA  (cytosol)
   Genes: SCD
   Evidence: PMID 14967823 Closed in the default model.

32. RE3241C, EC 2.3.1.16
   H+ + malonyl-CoA + palmitoleoyl-CoA => CO2 + CoA + 3-Oxo-Cis-9-Octadecenoyl Coenzyme A  (cytosol)
   Genes: ELOVL5 or ELOVL4 or ELOVL6 or ELOVL2
   Evidence: PMID 10970790 Closed in the default model.

33. RE3242C, EC 2.3.1.16
   H+ + NADPH + 3-Oxo-Cis-9-Octadecenoyl Coenzyme A => NADP+ + 3(S)-Hydroxy-Cis-9-Octadecenoyl Coenzyme A  (cytosol)
   Evidence: PMID 10970790 Closed in the default model.

34. RE3243C, EC 4.2.1.17
   3(S)-Hydroxy-Cis-9-Octadecenoyl Coenzyme A => H2O + Trans,Cis-2,9-Octadecadienoyl Coenzyme A  (cytosol)
   Evidence: PMID 10970790, 11567032, 2114179 Closed in the default model.

35. RE3244C, EC 5.1.99.4
   H+ + NADPH + Trans,Cis-2,9-Octadecadienoyl Coenzyme A => NADP+ + oleoyl-CoA  (cytosol)
   Evidence: PMID 10970790 Closed in the default model.

36. Fatty Acyl Coenzyme A Desaturase (N-C18:1CoA -> N-C18:2CoA), EC 1.14.99.25
   H+ + NADH + O2 + oleoyl-CoA => (6Z,9Z)-octadecadienoyl-CoA + 2 H2O + NAD+  (cytosol)
   Genes: FADS2 Closed in the default model.

37. Fatty-Acyl Coenzyme A Synthase (N-C18:0CoA), EC 2.3.1.86
   3 H+ + malonyl-CoA + 2 NADPH + palmitoyl-CoA => CO2 + CoA + H2O + 2 NADP+ + stearoyl-CoA  (cytosol)
   Evidence: PMID 11756679, 15507492, 2669958 Closed in the default model.

38. Stearoyl Coenzyme A Desaturase (N-C18:0CoA -> N-C18:1CoA), EC 1.14.19.1
   H+ + NADH + O2 + stearoyl-CoA => 2 H2O + NAD+ + oleoyl-CoA  (cytosol)
   Genes: SCD
   Evidence: PMID 14967823

39. Stearoyl Coenzyme A Desaturase (N-C18:0CoA -> N-C18:1CoA), EC 1.14.19.1
   H+ + NADH + O2 + stearoyl-CoA => 2 H2O + NAD+ + 11-Octadecenoyl Coenzyme A  (cytosol)
   Genes: SCD
   Evidence: PMID 14967823

40. Fatty Acyl Coenzyme A Desaturase (N-C18:1CoA -> N-C18:2CoA), EC 1.14.19.1
   H+ + NADH + O2 + 11-Octadecenoyl Coenzyme A => (6Z,9Z)-octadecadienoyl-CoA + 2 H2O + NAD+  (cytosol)
   Genes: FADS2

41. Stearoyl Coenzyme A Desaturase (N-C18:0CoA -> N-C18:1CoA), EC 1.14.19.1
   H+ + NADH + O2 + stearoyl-CoA => (2E)-octadecenoyl-CoA + 2 H2O + NAD+  (cytosol)
   Genes: SCD
   Evidence: PMID 14967823

42. Fatty Acyl Coenzyme A Desaturase (N-C18:1CoA -> N-C18:2CoA), EC 1.14.99.25
   (2E)-octadecenoyl-CoA + H+ + NADH + O2 => (6Z,9Z)-octadecadienoyl-CoA + 2 H2O + NAD+  (cytosol)
   Genes: FADS2 Closed in the default model.

43. Desaturation of Myristic Acid to 9-Tetradecenoic Acid, EC 1.14.19.1
   H+ + myristoyl-CoA + NADH + O2 => 2 H2O + NAD+ + Tetradecenoyl Coenzyme A (N-C14:1)  (cytosol)
   Genes: FADS2 Closed in the default model.

44. B-Ketoacyl Synthetase (Palmitate, N-C16:0), EC 2.3.1.85
   acetyl-CoA + 20 H+ + 7 malonyl-CoA + 14 NADPH => 7 CO2 + 8 CoA + 6 H2O + 14 NADP+ + palmitate  (cytosol)
   Evidence: PMID 11756679, 15507492, 2669958 Closed in the default model.

45. (3R)-3-Hydroxytetradecanoyl-[Acyl-Carrier-Protein]:NADP+ Oxidoreductase Fatty Acid Biosynthesis, EC 2.3.1.85
   HMA + NADP+ => 3-oxotetradecanoyl-[ACP] + H+ + NADPH  (cytosol)
   Genes: FASN
   Evidence: PMID 11750882, 4452359, 6137188, 7567999, 7834997, 8962082 Closed in the default model.

46. RE0569E
   H+ + malonyl-CoA + eicosanoyl-CoA => CO2 + CoA + 3-oxodocosanoyl-CoA  (extracellular)
   Genes: LOXL2
   Evidence: PMID 10479480 Closed in the default model.

47. RE3241R, EC 2.3.1.16
   H+ + malonyl-CoA + palmitoleoyl-CoA => CO2 + CoA + 3-Oxo-Cis-9-Octadecenoyl Coenzyme A  (endoplasmic reticulum)
   Genes: ELOVL5 or ELOVL1 or ELOVL6 or ELOVL2
   Evidence: PMID 10970790 Closed in the default model.

48. RE3242R, EC 4.2.1.17
   H+ + NADPH + 3-Oxo-Cis-9-Octadecenoyl Coenzyme A => NADP+ + 3(S)-Hydroxy-Cis-9-Octadecenoyl Coenzyme A  (endoplasmic reticulum)
   Genes: ELOVL1
   Evidence: PMID 10970790 Closed in the default model.

49. RE3243R, EC 4.2.1.17
   3(S)-Hydroxy-Cis-9-Octadecenoyl Coenzyme A => H2O + Trans,Cis-2,9-Octadecadienoyl Coenzyme A  (endoplasmic reticulum)
   Genes: ELOVL1
   Evidence: PMID 10970790, 11567032, 2114179 Closed in the default model.

50. RE3244R
   H+ + NADPH + Trans,Cis-2,9-Octadecadienoyl Coenzyme A => NADP+ + oleoyl-CoA  (endoplasmic reticulum)
   Genes: ELOVL1
   Evidence: PMID 10970790 Closed in the default model.

51. RE3224R
   H+ + malonyl-CoA + oleoyl-CoA => CO2 + CoA + 3-oxo-11-cis-eicosenoyl-CoA  (endoplasmic reticulum)
   Genes: ELOVL5 or ELOVL1 or ELOVL6 or ELOVL2
   Evidence: PMID 10970790 Closed in the default model.

52. RE3227R
   H+ + NADPH + 3-oxo-11-cis-eicosenoyl-CoA => NADP+ + 3(S)-hydroxy-11-cis-eicosenoyl-CoA  (endoplasmic reticulum)
   Genes: ELOVL1
   Evidence: PMID 10970790 Closed in the default model.

53. RE3228R
   3(S)-hydroxy-11-cis-eicosenoyl-CoA => H2O + trans,cis-2,11-eicosadienoyl-CoA  (endoplasmic reticulum)
   Genes: ELOVL1
   Evidence: PMID 10970790 Closed in the default model.

54. RE3229R
   H+ + NADPH + trans,cis-2,11-eicosadienoyl-CoA => (11Z)-eicosenoyl-CoA + NADP+  (endoplasmic reticulum)
   Genes: ELOVL1
   Evidence: PMID 10970790 Closed in the default model.

55. RE3225R
   (11Z)-eicosenoyl-CoA + H+ + malonyl-CoA => CO2 + CoA + 3-oxo-13cis-docosenoyl-CoA  (endoplasmic reticulum)
   Genes: ELOVL5 or ELOVL1 or ELOVL6 or ELOVL2
   Evidence: PMID 10970790 Closed in the default model.

56. RE3230R
   H+ + NADPH + 3-oxo-13cis-docosenoyl-CoA => NADP+ + 3(S)-hydroxy-13-cis-docosenoyl-CoA  (endoplasmic reticulum)
   Genes: ELOVL1
   Evidence: PMID 10970790 Closed in the default model.

57. RE3231R
   3(S)-hydroxy-13-cis-docosenoyl-CoA => H2O + trans,cis-2,13-docosadienoyl-CoA  (endoplasmic reticulum)
   Genes: ELOVL1
   Evidence: PMID 10970790 Closed in the default model.

58. RE3232R
   H+ + NADPH + trans,cis-2,13-docosadienoyl-CoA => (13Z)-docosenoyl-CoA + NADP+  (endoplasmic reticulum)
   Genes: ELOVL1
   Evidence: PMID 10970790 Closed in the default model.

59. RE3226R
   (13Z)-docosenoyl-CoA + H+ + malonyl-CoA => CO2 + CoA + 3-oxo-cis-15-tetracosaenoyl-CoA  (endoplasmic reticulum)
   Genes: ELOVL5 or ELOVL1 or ELOVL6 or ELOVL2
   Evidence: PMID 10970790 Closed in the default model.

60. RE3234R, EC 1.1.1.35
   H+ + NADPH + 3-oxo-cis-15-tetracosaenoyl-CoA => NADP+ + 3(S)-hydroxy-cis-15-tetracosaenoyl-CoA  (endoplasmic reticulum)
   Genes: ELOVL1
   Evidence: PMID 10970790 Closed in the default model.

61. RE3235R, EC 1.1.1.35
   3(S)-hydroxy-cis-15-tetracosaenoyl-CoA => H2O + trans,cis-2,15-tetracosadienoyl-CoA  (endoplasmic reticulum)
   Genes: ELOVL1
   Evidence: PMID 10970790 Closed in the default model.

62. RE3236R
   H+ + NADPH + trans,cis-2,15-tetracosadienoyl-CoA => (15Z)-tetracosenoyl-CoA + NADP+  (endoplasmic reticulum)
   Genes: ELOVL1
   Evidence: PMID 10970790 Closed in the default model.